A KEGG organism pathway
Organism: Synechocystis sp. PCC 7338 (Prokaryotes > Bacteria > Cyanobacteriota > Synechocystis)
Genes are placed on KEGG's reference pathway by orthology. The organism may not use every step.
Only part of this genome's gene assignments is listed here.

Reactions
  Glycerol => sn-Glycerol 3-phosphate. ATP + Glycerol <=> ADP + sn-Glycerol 3-phosphate (R00847, EC 2.7.1.30). Catalysed by glycerol kinase: glpK (HTZ78_01960).
  Acyl phosphate + sn-Glycerol 3-phosphate => 1-Acyl-sn-glycerol 3-phosphate. Acyl phosphate + sn-Glycerol 3-phosphate <=> 1-Acyl-sn-glycerol 3-phosphate + Orthophosphate (R12241, EC 2.3.1.275). Catalysed by acyl phosphate:glycerol-3-phosphate acyltransferase: plsY (HTZ78_08390).
  Glycerol <=> D-Glyceraldehyde. Glycerol + NADP+ <=> D-Glyceraldehyde + NADPH + H+ (R01041, EC 1.1.1.2). Catalysed by alcohol dehydrogenase (NADP+): HTZ78_01375.
  Acyl-[acyl-carrier protein] => Acyl phosphate. Acyl-[acyl-carrier protein] + Orthophosphate <=> Acyl phosphate + Acyl-carrier protein (R12240, EC 2.3.1.274). Catalysed by phosphate acyltransferase: plsX (HTZ78_00770).

This pathway is Glycerolipid metabolism - Synechocystis sp. PCC 7338.
KEGG pathway synh00561
Class: Metabolism > Lipid metabolism
